Cardiolipin Biosynthesis CL(i-14:0/i-15:0/i-21:0/a-17:0)[rac] (PW539098)

Organism: Mus musculus
Category: Metabolic
Propagated by homology from PW450568

Description
Cardiolipin (CL) is an important component of the inner mitochondrial membrane where it constitutes about 20% of the total lipid composition. It is essential for the optimal function of numerous enzymes that are involved in mitochondrial energy metabolism (Wikipedia). Cardiolipin biosynthesis occurs mainly in the mitochondria, but there also exists an alternative synthesis route for CDP-diacylglycerol that takes place in the endoplasmic reticulum. This second route may supplement this pathway. All membrane-localized enzymes are coloured dark green in the image. First, dihydroxyacetone phosphate (or glycerone phosphate) from glycolysis is used by the cytosolic enzyme glycerol-3-phosphate dehydrogenase [NAD(+)] to synthesize sn-glycerol 3-phosphate. Second, the mitochondrial outer membrane enzyme glycerol-3-phosphate acyltransferase esterifies an acyl-group to the sn-1 position of sn-glycerol 3-phosphate to form 1-acyl-sn-glycerol 3-phosphate (lysophosphatidic acid or LPA). Third, the enzyme 1-acyl-sn-glycerol-3-phosphate acyltransferase converts LPA into phosphatidic acid (PA or 1,2-diacyl-sn-glycerol 3-phosphate) by esterifying an acyl-group to the sn-2 position of the glycerol backbone. PA is then transferred to the inner mitochondrial membrane to continue cardiolipin synthesis. Fourth, magnesium-dependent phosphatidate cytidylyltransferase catalyzes the conversion of PA into CDP-diacylglycerol. Fifth, CDP-diacylglycerol--glycerol-3-phosphate 3-phosphatidyltransferase synthesizes phosphatidylglycerophosphate (PGP). Sixth, phosphatidylglycerophosphatase and protein-tyrosine phosphatase dephosphorylates PGP to form phosphatidylglycerol (PG). Last, cardiolipin synthase catalyzes the synthesis of cardiolipin by transferring a phosphatidyl group from a second CDP-diacylglycerol to PG. It requires a divalent metal cation cofactor.

Proteins
Glycerol-3-phosphate dehydrogenase [NAD(+)], cytoplasmic (Gpd1, P13707); Glycerol-3-phosphate dehydrogenase [NAD(+)], cytoplasmic (Gpd1, Q5DTS5); 1-Acyl-sn-glycerol-3-phosphate acyltransferase epsilon (Agpat5, Q9D1E8); 1-acyl-sn-glycerol-3-phosphate acyltransferase epsilon (Agpat5, Q8CGN6); Phosphatidate cytidylyltransferase 2 (Cds2, Q99L43); Phosphatidate cytidylyltransferase 2 (Cds2, Q6NSU1); CDP-diacylglycerol--glycerol-3-phosphate 3-phosphatidyltransferase, mitochondrial (Pgs1, Q8BHF7); CDP-diacylglycerol--glycerol-3-phosphate 3-phosphatidyltransferase, mitochondrial (Pgs1, Q8R4R7); Phosphatidylglycerophosphatase and protein-tyrosine phosphatase 1 (Ptpmt1, Q66GT5); Phosphatidylglycerophosphatase and protein-tyrosine phosphatase 1 (Ptpmt1, Q9D622); Glycerol-3-phosphate acyltransferase; Cardiolipin synthase

Genes in the diagram
Gpam, Crls1

Metabolites
CDP-DG(i-14:0/i-15:0); CDP-DG(i-21:0/a-17:0); Coenzyme A; Cytidine monophosphate; Cytidine triphosphate; Dihydroxyacetone phosphate; Glycerol 3-phosphate; Hydrogen Ion; Isopentadecanoyl-CoA; Isotetradecanoyl-CoA; LysoPA(i-14:0/0:0); NAD; NADH; PA(i-14:0/i-15:0); PG(16:0/16:0); PGP(i-14:0/i-15:0); Phosphate; Pyrophosphate; Water

Reactions among these elements
1. Dihydroxyacetone phosphate + NADH => Glycerol 3-phosphate + NAD; enzyme: Glycerol-3-phosphate dehydrogenase [NAD(+)], cytoplasmic (Gpd1)
2. Isotetradecanoyl-CoA + Glycerol 3-phosphate => Coenzyme A + LysoPA(i-14:0/0:0); enzyme: Glycerol-3-phosphate acyltransferase
3. LysoPA(i-14:0/0:0) + Isopentadecanoyl-CoA => PA(i-14:0/i-15:0) + Coenzyme A; enzyme: 1-Acyl-sn-glycerol-3-phosphate acyltransferase epsilon
4. Cytidine triphosphate + PA(i-14:0/i-15:0) => Pyrophosphate + CDP-DG(i-14:0/i-15:0); enzyme: Phosphatidate cytidylyltransferase 2
5. CDP-DG(i-14:0/i-15:0) + Glycerol 3-phosphate => PGP(i-14:0/i-15:0) + Cytidine monophosphate; enzyme: CDP-diacylglycerol--glycerol-3-phosphate 3-phosphatidyltransferase, mitochondrial